CH (cumbof/muODE): butanol and isobutanol biosynthesis (engineered)
Organism: an organism or community that the file does not name
26 reactions and 5 genes.

1. pyruvate:thiamin diphosphate acetaldehydetransferase (decarboxylating), EC 2.2.1.6
   H+ + Pyruvate + TPP -> CO2 + 2-Hydroxyethyl-ThPP  (cytosol)
   Genes: CP036523_1_1974
   KEGG R00014; MetaNetX MNXR102428

2. Ethanol:NAD+ oxidoreductase, EC 1.1.1.1
   NAD + Ethanol <-> H+ + NADH + Acetaldehyde  (cytosol)
   Genes: CP036523_1_2134 or CP036523_1_370
   KEGG R00754; MetaNetX MNXR95725

3. (2R,3S)-3-methylmalate:NAD+ oxidoreductase, EC 1.1.1.85
   NAD + D-erythro-3-Methylmalate -> CO2 + NADH + 2-Oxobutyrate  (cytosol)
   Genes: CP036523_1_1920
   KEGG R00994; MetaNetX MNXR106779

4. Glycerol:NAD+ oxidoreductase, EC 1.1.1.1
   NAD + Glycerol <-> H+ + NADH + D-Glyceraldehyde  (cytosol)
   Genes: CP036523_1_2134 or CP036523_1_370
   KEGG R01036; MetaNetX MNXR95709

5. Retinol:NAD+ oxidoreductase, EC 1.1.1.1
   NAD + Retinol <-> H+ + NADH + Retinal  (cytosol)
   Genes: CP036523_1_2134 or CP036523_1_370
   KEGG R02124; MetaNetX MNXR103439

6. (R)-Mevalonate:NAD+ oxidoreductase, EC 1.1.1.1
   NADH + Mevaldate -> NAD + Mevalonic acid  (cytosol)
   Genes: CP036523_1_2134 or CP036523_1_370
   KEGG R02246; MetaNetX MNXR107403

7. Propane-1,3-diol:NAD+ 1-oxidoreductase, EC 1.1.1.1
   H+ + NADH + Propanal <-> NAD + Optal  (cytosol)
   Genes: CP036523_1_2134 or CP036523_1_370
   KEGG R02377; MetaNetX MNXR95727

8. Phenylethylalcohol:NAD+ oxidoreductase, EC 1.1.1.1
   NAD + 2-phenylethanol <-> H+ + NADH + alpha-Tolualdehyde  (cytosol)
   Genes: CP036523_1_2134 or CP036523_1_370
   KEGG R02611; MetaNetX MNXR95722

9. rxn02527, EC 1.1.1.-
   H+ + NADH + Butanal <-> NAD + n-Butanol  (cytosol)
   Genes: CP036523_1_1210 or CP036523_1_2134 or CP036523_1_370
   KEGG R03544; MetaNetX MNXR95728

10. (3S)-3-Methyl-2-oxopentanoate carboxy-lyase, EC 4.1.1.72
   H+ + 3MOP -> CO2 + 2-Methylbutanal  (cytosol)
   KEGG R03894; MetaNetX MNXR94925

11. 4-Hydroxyphenylethanol:NAD+ oxidoreductase, EC 1.1.1.1
   NAD + Tyrosol <-> H+ + NADH + 4-Hydroxyphenylacetaldehyde  (cytosol)
   Genes: CP036523_1_2134 or CP036523_1_370
   KEGG R04304; MetaNetX MNXR108795

12. 3-Isopropylmalate:NAD+ oxidoreductase, EC 1.1.1.85
   NAD + 3-Isopropylmalate <-> H+ + NADH + 2-isopropyl-3-oxosuccinate  (cytosol)
   Genes: CP036523_1_1920
   KEGG R04426; MetaNetX MNXR100878

13. rxn03282, EC 1.1.1.1
   NAD + 5beta-Cholestane-3alpha,7alpha,26-triol <-> H+ + NADH + 3alpha,7alpha-Dihydroxy-5beta-cholestan-26-al  (cytosol)
   Genes: CP036523_1_2134 or CP036523_1_370
   KEGG R04805; MetaNetX MNXR109129

14. 3,4-Dihydroxyphenylethyleneglycol:NAD+ oxidoreductase, EC 1.1.1.1
   NAD + 3,4-Dihydroxyphenylethyleneglycol <-> H+ + NADH + 3,4-Dihydroxymandelaldehyde  (cytosol)
   Genes: CP036523_1_2134 or CP036523_1_370
   KEGG R04880; MetaNetX MNXR94833

15. 3-Methylbutanol:NAD(P) oxidoreductase, EC 1.1.1.1
   NAD + Isoamyl alcohol <-> H+ + NADH + 3-Methylbutanal  (cytosol)
   Genes: CP036523_1_2134 or CP036523_1_370
   MetaNetX MNXR95720

16. 1-hydroxymethylnaphthalene:NAD+ oxidoreductase, EC 1.1.1.1
   NAD + 1-Naphthalenemethanol <-> H+ + NADH + 1-Naphthaldehyde  (cytosol)
   Genes: CP036523_1_2134 or CP036523_1_370
   KEGG R06917; MetaNetX MNXR110642

17. (2-naphthyl)methanol:NAD+ oxidoreductase, EC 1.1.1.1
   NAD + (2-Naphthyl)methanol <-> H+ + NADH + 2-Naphthaldehyde  (cytosol)
   Genes: CP036523_1_2134 or CP036523_1_370
   KEGG R06927; MetaNetX MNXR110652

18. Trichloroethanol:NAD+ oxidoreductase, EC 1.1.1.1
   H+ + NADH + Chloral hydrate -> H2O + NAD + Trichloroethanol  (cytosol)
   Genes: CP036523_1_2134 or CP036523_1_370
   KEGG R07105; MetaNetX MNXR110813

19. 3-isopropylmalate dehydrogenase, EC 1.1.1.85
   NAD + 3-Isopropylmalate -> CO2 + NADH + 4MOP  (cytosol)
   Genes: CP036523_1_1920
   KEGG R10052; MetaNetX MNXR113436

20. alcophosphamide:NAD+ oxidoreductase, EC 1.1.1.1
   H+ + NADH + Aldophosphamide <-> NAD + Alcophosphamide  (cytosol)
   Genes: CP036523_1_2134 or CP036523_1_370
   KEGG R08281; MetaNetX MNXR111836

21. 2-phenyl-1,3-propanediol monocarbamate:NAD+ oxidoreductase, EC 1.1.1.1
   NAD + 2-Phenyl-1,3-propanediol monocarbamate <-> H+ + NADH + 3-Carbamoyl-2-phenylpropionaldehyde  (cytosol)
   Genes: CP036523_1_2134 or CP036523_1_370
   KEGG R08306; MetaNetX MNXR111858

22. 4-hydroxy-5-phenyltetrahydro-1,3-oxazin-2-one:NAD+ oxidoreductase, EC 1.1.1.1
   NAD + 4-Hydroxy-5-phenyltetrahydro-1,3-oxazin-2-one <-> H+ + NADH + 5-Phenyl-1,3-oxazinane-2,4-dione  (cytosol)
   Genes: CP036523_1_2134 or CP036523_1_370
   KEGG R08310; MetaNetX MNXR111862

23. 3-Methyl-2-oxobutanoate decarboxylase, EC 4.1.1.72
   CO2 + 2-methylpropanal -> H+ + 3-Methyl-2-oxobutanoate  (cytosol)
   MetaNetX MNXR94922

24. aldehyde dehydrogenase (isobutyl alcohol, NAD), EC 1.1.1.1
   H+ + NADH + 2-methylpropanal -> NAD + Isobutyl alcohol  (cytosol)
   Genes: CP036523_1_2134 or CP036523_1_370
   MetaNetX MNXR95718

25. trans-3-Chloro-2-propene-1-ol:NAD+ oxidoreductase, EC 1.1.1.1
   NAD + trans-3-Chloro-2-propene-1-ol <-> H+ + NADH + 3-Chloroallyl aldehyde  (cytosol)
   Genes: CP036523_1_2134 or CP036523_1_370
   KEGG R05233; MetaNetX MNXR109409

26. cis-3-Chloro-2-propene-1-ol:NAD+ oxidoreductase, EC 1.1.1.1
   NAD + cis-3-Chloro-2-propene-1-ol <-> H+ + NADH + cis-3-Chloroallyl aldehyde  (cytosol)
   Genes: CP036523_1_2134 or CP036523_1_370
   KEGG R05234; MetaNetX MNXR109410

Genes: CP036523_1_1974, CP036523_1_2134, CP036523_1_370, CP036523_1_1920, CP036523_1_1210